One subsystem of BR_LR (itsamit/BovineGut), a genome-scale metabolic model of an organism or community that the file does not name: 4 reactions and 6 genes.
The model file names no subsystems; reactions are grouped by the subsystem or pathway that their identifiers have in BiGG, VMH, KEGG or MetaCyc, so a group may be only a fragment of its pathway.

reaction | equation | compartment | EC | gene rule | PMID
D fructose 1 6 bisphosphate D glyceraldehyde 3 phosphate lyase glycerone phosphate forming | D-fructose-1,6-bisphosphate <=> Glycerone-phosphate + Glyceraldehyde3-phosphate | c0br | 4.1.2.13 | fig|6666666.1104739.peg.1806 | -
ATP:D-fructose-6-phosphate 1-phosphotransferase | ATP + D-fructose-6-phosphate <=> ADP + H+ + D-fructose-1,6-bisphosphate | c0lr | 2.7.1.11 | fig|6666666.1104740.peg.810 or fig|6666666.1104740.peg.1724 or fig|6666666.1104740.peg.1838 | -
D-Fructose-1,6-bisphosphate 1-phosphohydrolase | H2O + D-fructose-1,6-bisphosphate => Phosphate + D-fructose-6-phosphate | c0lr | 3.1.3.11 | fig|6666666.1104740.peg.2008 | -
D fructose 1 6 bisphosphate D glyceraldehyde 3 phosphate lyase glycerone phosphate forming | D-fructose-1,6-bisphosphate <=> Glycerone-phosphate + Glyceraldehyde3-phosphate | c0lr | 4.1.2.13 | fig|6666666.1104740.peg.971 | -

Subsystem: Methane metabolism